AGORA2 Bacillus cereus BAG1X1 1: Methionine and cysteine metabolism
Organism: Bacillus cereus BAG1X1 1
40 reactions and 90 genes.

1. 2-Hydroxy-3-keto-5-methylthiopentenyl-1-phosphate isomerase (HKMPPI), EC 5.3.2.5
   2-Hydroxy-3-keto-5-methylthiopentenyl-1-phosphate => 2,3-diketo-5-methylthio-1-phosphopentane  (cytosol)
   Genes: ICC_RS07485 or WP_016080411.1

2. Acireductone Synthase (Homo Sapiens) (DKMPPD3)
   2,3-diketo-5-methylthio-1-phosphopentane + Water => 1,2-Dihydroxy-5-(Methylthio)Pent-1-En-3-One + proton + hydrogenphosphate  (cytosol)
   Genes: WP_016080410.1 or ICC_RS07480

3. Acireductone Dixoygenase 1 (Homo Sapiens) (DKMPPD2)
   1,2-Dihydroxy-5-(Methylthio)Pent-1-En-3-One + O2 => 2-keto-4-methylthiobutyrate + Formate + proton  (cytosol)
   Genes: ICC_RS07470

4. 2-keto-4-methylthiobutyrate transamination (UNK3), EC 2.6.1.5, 2.6.1.57
   2-keto-4-methylthiobutyrate + L-glutamate => 2-Oxoglutarate + L-methionine  (cytosol)
   Genes: ICC_RS07490

5. Methionine Adenosyltransferase (METAT), EC 2.5.1.6
   ATP + Water + L-methionine => S-Adenosyl-L-methionine + hydrogenphosphate + Diphosphate  (cytosol)
   Genes: ICC_RS03890

6. Methyltransferase (5MTHCYST), EC 2.1.1.-
   5 Methyltetrahydropteroyltri L glutamate + S-Adenosyl-L-homocysteine + proton <=> S-Adenosyl-L-methionine + Tetrahydropteroyltri L glutamate  (cytosol)
   Genes: WP_016080433.1 or ICC_RS07665

7. S-Adenosyl-L-methionine DNA cytosine-5--methyltransferase (AMETDNAMT)
   S-Adenosyl-L-methionine + DNA cytosine => S-Adenosyl-L-homocysteine + DNA 5-methylcytosine + proton  (cytosol)
   Genes: ICC_RS05790

8. Adenosylhomocysteinase (AHC), EC 3.3.1.1
   S-Adenosyl-L-homocysteine + Water <=> Adenosine + L-homocysteine  (cytosol)
   Genes: ICC_RS12805 or WP_016081173.1 or ICC_RS02345 or ICC_RS06355 or ICC_RS29375 or WP_016083727.1 or WP_000816771.1 or WP_016080279.1 or WP_016081716.1 or WP_016082358.1 or WP_016082214.1 or ICC_RS12810 or ICC_RS19525

9. O-Acetyl-L-homoserine acetate-lyase (AHSERL3), EC 2.5.1.49
   O-Acetyl-L-homoserine + Reduced thioredoxin + thiosulfate(2-) <=> Acetate + proton + L-homocysteine + Sulfite + Oxidized thioredoxin  (cytosol)
   Genes: ICC_RS00845 or ICC_RS06365

10. cysteine synthase (Thiosulfate) (CYSS3r), EC 2.5.1.47
   O-Acetyl-L-serine + Reduced thioredoxin + thiosulfate(2-) <=> Acetate + L-cysteine + proton + Sulfite + Oxidized thioredoxin  (cytosol)
   Genes: ICC_RS00055 or ICC_RS32540 or ICC_RS18640 or ICC_RS26260 or ICC_RS12920 or WP_001103877.1

11. Cysteine Desulfhydrase (CYSDS), EC 4.4.1.1
   L-cysteine + Water => Hydrogen sulfide + Ammonium + Pyruvate  (cytosol)
   Genes: ICC_RS05805 or (ICC_RS06360 or ICC_RS32545 or WP_001201921.1 or ICC_RS03215 or WP_016080280.1)

12. O-acetylhomoserine (thiol)-lyase (AHSERL2), EC 2.5.1.49
   O-Acetyl-L-homoserine + Hydrogen sulfide => Acetate + proton + L-homocysteine  (cytosol)
   Genes: 1053170.3.159.peg

13. Cystathionine Beta-Synthase (CYSTS), EC 4.2.1.22
   L-homocysteine + L-serine => L-cystathionine + Water  (cytosol)
   Genes: 1053170.3.10_5.peg or 1053170.3.1176_8.peg or 1053170.3.2654_5.peg or 1053170.3.3843_5.peg or 1053170.3.5378_5.peg or 1053170.3.6656_5.peg

14. Cystathionine G-Lyase (CYSTGL), EC 4.4.1.1
   L-cystathionine + Water => 2-Oxobutanoate + L-cysteine + Ammonium  (cytosol)
   Genes: ICC_RS05805

15. O-Acetyl-L-homoserine succinate-lyase (adding cysteine) (METB1), EC 2.5.1.48
   O-Acetyl-L-homoserine + L-cysteine => Acetate + L-cystathionine + proton  (cytosol)
   Genes: 1053170.3.1294.peg

16. cystathionine b-lyase (CYSTL), EC 4.4.1.8
   L-cystathionine + Water => L-homocysteine + Ammonium + Pyruvate  (cytosol)
   Genes: 1053170.3.1293_18.peg

17. homocysteine S-methyltransferase (HCYSMT), EC 2.1.1.10
   S-Adenosyl-L-methionine + L-homocysteine => S-Adenosyl-L-homocysteine + proton + L-methionine  (cytosol)
   Genes: 1053170.3.5568.peg

18. S-adenosylhomocysteine nucleosidase reversible (AHCYSNS_r), EC 3.2.2.9
   S-Adenosyl-L-homocysteine + Water <=> Adenine + S-Ribosyl-L-homocysteine  (cytosol)
   Genes: (ICC_RS15030 or ICC_RS18510 or ICC_RS13250 or ICC_RS05795 or WP_002101023.1) and (ICC_RS13250 or ICC_RS05795 or ICC_RS15030 or ICC_RS18510)

19. S-ribosylhomocysteine cleavage enzyme (RHCCE), EC 4.4.1.21
   S-Ribosyl-L-homocysteine => 4,5-dihydroxy-2,3-pentanedione + L-homocysteine  (cytosol)
   Genes: ICC_RS03725 or WP_001141371.1

20. Homocysteine Methyltransferase (HCYSMT2), EC 2.1.1.10
   L-homocysteine + S-Methyl-L-methionine => proton + 2 L-methionine  (cytosol)
   Genes: ICC_RS27120 or WP_016083424.1

21. methionine g lyase (METGL), EC 4.4.1.11
   Water + L-methionine => 2-Oxobutanoate + Methanethiol + Ammonium  (cytosol)
   Genes: WP_016080995.1

22. L-methionine methanethiol-lyase (METML)
   L-methionine <=> 2-Aminobut-2-enoate + Methanethiol  (cytosol)
   Genes: WP_016080995.1

23. L-methionine-S-oxide reductase, reversible (METSOXR1r), EC 1.8.4.13, 1.8.4.14
   L-Methionine Sulfoxide + Reduced thioredoxin <=> Water + L-methionine + Oxidized thioredoxin  (cytosol)
   Genes: ICC_RS00675 or ICC_RS18585

24. Methionine Synthase (METS), EC 2.1.1.13
   5-Methyltetrahydrofolate + L-homocysteine => proton + L-methionine + 5,6,7,8-Tetrahydrofolate  (cytosol)
   Genes: 1053170.3.1296.peg

25. 5 methyltetrahydropteroyltriglutamate homocysteine S methyltransferase (MTHPTGHM), EC 2.1.1.14
   5 Methyltetrahydropteroyltri L glutamate + L-homocysteine => L-methionine + Tetrahydropteroyltri L glutamate  (cytosol)
   Genes: 1053170.3.1559_18.peg

26. S-adenosyl-L-methionine:(S)-corytuberine N-methyltransferase (AMETNMT)
   S-Adenosyl-L-methionine + (S)-Corytuberine <=> S-Adenosyl-L-homocysteine + Magnoflorine  (cytosol)
   Genes: WP_016082457.1 or ICC_RS21400

27. 3-sulfolactate bisulfite-lyase (SLBSL)
   3-Sulfolactate <=> proton + Pyruvate + Sulfite  (cytosol)
   Genes: WP_016081133.1 or WP_016081031.1 or ICC_RS01800 or WP_016081036.1 or ICC_RS23215 or WP_000610162.1 or WP_016080898.1 or ICC_RS12020

28. 3-Mercaptopyruvate:Cyanide Sulfurtransferase (HMR_6515), EC 2.8.1.2
   3-mercaptopyruvate + Sulfite => Pyruvate + thiosulfate(2-)  (cytosol)
   Genes: ICC_RS07075

29. O-succinylhomoserine lyase reversible (SHSL1r), EC 4.2.99.9
   L-cysteine + O-Succinyl-L-homoserine <=> L-cystathionine + proton + Succinate  (cytosol)
   Genes: WP_000103889.1 or ICC_RS06365

30. cysteine synthase (CYSS), EC 2.5.1.47
   O-Acetyl-L-serine + Hydrogen sulfide => Acetate + L-cysteine + proton  (cytosol)
   Genes: 1053170.3.10_5.peg or 1053170.3.1176_8.peg or 1053170.3.2654_5.peg or 1053170.3.3843_5.peg or 1053170.3.5378_5.peg or 1053170.3.6656_5.peg

31. O-succinylhomoserine lyase (H2S), irreversible (SHSL2), EC 4.2.99.9
   Hydrogen sulfide + O-Succinyl-L-homoserine => proton + L-homocysteine + Succinate  (cytosol)
   Genes: ICC_RS00845

32. S-adenosyl-L-methionine:S-adenosyl-L-methionine 3-amino-3-carboxypropyltransferase (AMTH3A3CPT)
   3 S-Adenosyl-L-methionine <=> 3 5-Methylthioadenosine + 4 proton + Nicotianamine  (cytosol)
   Genes: ICC_RS00055 or ICC_RS32540 or ICC_RS26260 or ICC_RS18640 or ICC_RS12920 or WP_001103877.1

33. homoserine O-trans-acetylase (HSERTA), EC 2.3.1.31
   Acetyl-CoA + L-homoserine <=> O-Acetyl-L-homoserine + Coenzyme A  (cytosol)
   Genes: 1053170.3.815.peg

34. homoserine O-succinyltransferase (HSST), EC 2.3.1.46
   L-homoserine + Succinyl-CoA => Coenzyme A + O-Succinyl-L-homoserine  (cytosol)
   Genes: 1053170.3.160.peg

35. O-succinylhomoserine lyase (elimination) (SHSL4)
   Water + O-Succinyl-L-homoserine => 2-Oxobutanoate + proton + Ammonium + Succinate  (cytosol)
   Genes: ICC_RS06365 or WP_000103889.1

36. 3-Mercaptolactate:NAD+ Oxidoreductase (MCLOR), EC 1.1.1.27
   3-Mercaptolactate + Nicotinamide adenine dinucleotide <=> proton + 3-mercaptopyruvate + Nicotinamide adenine dinucleotide - reduced  (cytosol)
   Genes: WP_000715340.1 or WP_001038829.1 or ICC_RS02755 or ICC_RS18160 or ICC_RS27410 or WP_000715327.1 or ICC_RS03295 or WP_016079827.1

37. 3-Mercaptopyruvate Sulfurtransferase (MCPST), EC 2.8.1.2
   hydrogen cyanide + 3-mercaptopyruvate => proton + Pyruvate + thiocyanate  (cytosol)
   Genes: ICC_RS07075

38. RE3009C
   Phosphoadenosine phosphosulfate + Reduced thioredoxin => 2 proton + adenosine 3,5-bismonophosphate(4-) + Sulfite + Oxidized thioredoxin  (cytosol)
   Genes: ICC_RS20375 and ICC_RS20375

39. Serine acetyltransferase (EC 2.3.1.30) (SERATi)
   Acetyl-CoA + L-serine => O-Acetyl-L-serine + Coenzyme A  (cytosol)
   Genes: 1053170.3.1583_3.peg or 1053170.3.6420_1.peg

40. L-Serine Ammonia-Lyase Ec:4.3.1.17 (r0060)
   L-serine => Ammonium + Pyruvate  (cytosol)
   Genes: (ICC_RS23975 or ICC_RS06965) and (ICC_RS06960 or ICC_RS23970)

Genes: WP_016080433.1, ICC_RS07665, ICC_RS12805, WP_016081173.1, ICC_RS02345, ICC_RS06355, ICC_RS29375, WP_016083727.1, WP_000816771.1, WP_016080279.1, WP_016081716.1, WP_016082358.1, WP_016082214.1, ICC_RS12810, ICC_RS19525, ICC_RS15030, ICC_RS18510, ICC_RS13250, ICC_RS05795, WP_002101023.1, 1053170.3.159.peg, ICC_RS00845, ICC_RS06365, ICC_RS05790, WP_016082457.1, ICC_RS21400, ICC_RS00055, ICC_RS32540, ICC_RS26260, ICC_RS18640, ICC_RS12920, WP_001103877.1, ICC_RS05805, ICC_RS06360, ICC_RS32545, WP_001201921.1, ICC_RS03215, WP_016080280.1, 1053170.3.10_5.peg, 1053170.3.1176_8.peg, 1053170.3.2654_5.peg, 1053170.3.3843_5.peg, 1053170.3.5378_5.peg, 1053170.3.6656_5.peg, 1053170.3.1293_18.peg, ICC_RS07470, WP_016080410.1, ICC_RS07480, 1053170.3.5568.peg, ICC_RS27120, WP_016083424.1, ICC_RS07485, WP_016080411.1, ICC_RS07075, 1053170.3.815.peg, 1053170.3.160.peg, WP_000715340.1, WP_001038829.1, ICC_RS02755, ICC_RS18160, ICC_RS27410, WP_000715327.1, ICC_RS03295, WP_016079827.1, ICC_RS03890, 1053170.3.1294.peg, WP_016080995.1, 1053170.3.1296.peg, ICC_RS00675, ICC_RS18585, 1053170.3.1559_18.peg, ICC_RS20375, ICC_RS03725, WP_001141371.1, 1053170.3.1583_3.peg, 1053170.3.6420_1.peg, WP_000103889.1, WP_016081133.1, WP_016081031.1, ICC_RS01800, WP_016081036.1, ICC_RS23215, WP_000610162.1, WP_016080898.1, ICC_RS12020, ICC_RS07490, ICC_RS23975, ICC_RS06965, ICC_RS06960, ICC_RS23970